One subsystem of Pseudomonas_aeruginosa_BLD14_SEED_model (liaochen1988/Source_code_for_Pseudomonas_Metabolomics_Paper), a genome-scale metabolic model of Pseudomonas aeruginosa: 6 reactions and 11 genes.
The model file names no subsystems; reactions are grouped by the subsystem or pathway that their identifiers have in BiGG, VMH, KEGG or MetaCyc, so a group may be only a fragment of its pathway.

reaction | equation | compartment | EC | gene rule | PMID
1D myo Inositol 1 phosphate phosphohydrolase | H2O + Inositol 1-phosphate => Phosphate + L-Inositol | cytosol_0 | 3.1.3.25 | fig|287.6640.peg.1234 | -
1-phosphatidyl-1D-myo-inositol-3,4-bisphosphate 4-phosphohydrolase | H2O + 1-Phosphatidyl-1D-myo-inositol 3,4-bisphosphate <=> Phosphate + H+ + 1-Phosphatidyl-1D-myo-inositol 3-phosphate | cytosol_0 | 3.1.3.66 | fig|287.6640.peg.6166 or fig|287.6640.peg.6168 | -
D-myo-Inositol-3,4-bisphosphate 4-phosphohydrolase | H2O + Inositol 3,4-bisphosphate <=> Phosphate + 2 H+ + Inositol 3-phosphate | cytosol_0 | 3.1.3.66 | fig|287.6640.peg.6168 or fig|287.6640.peg.6166 | -
myo inositol hexakisphosphate 4 phosphohydrolase | H2O + Phytate <=> Phosphate + H+ + Inositol 1,2,3,5,6-pentakisphosphate | cytosol_0 | 3.1.3.26, 3.1.3.62 | fig|287.6640.peg.6584 or fig|287.6640.peg.1846 or fig|287.6640.peg.3971 or fig|287.6640.peg.4608 or fig|287.6640.peg.5871 or fig|287.6640.peg.6319 or fig|287.6640.peg.396 | -
1D myo Inositol 4 phosphate phosphohydrolase | H2O + Inositol 4-phosphate => Phosphate + L-Inositol | cytosol_0 | 3.1.3.25 | fig|287.6640.peg.1234 | -
ATP:1D-myo-inositol-1,4,5-trisphosphate 3-phosphotransferase | ATP + Ins(1,4,5)P3 <=> ADP + Inositol 1,3,4,5-tetrakisphosphate | cytosol_0 | 2.7.1.127 | fig|287.6640.peg.2167 | -

Subsystem: Inositol phosphate metabolism